Pathway: Folate transport and metabolism - Leclercia sp. LSNIH1
KEGG pathway lei04981
Organism: Leclercia sp. LSNIH1 (Prokaryotes > Bacteria > Enterobacteria > Leclercia)
Projected from a reference pathway through KEGG orthologs, so not all of it need apply to this organism.
Class: Organismal Systems > Digestive system

Genes
- C2U54_00295: 5-formyltetrahydrofolate cyclo-ligase [K01934; EC 6.3.3.2]
- C2U54_08525: type 3 dihydrofolate reductase [K00287; EC 1.5.1.3]
- C2U54_22200: serine hydroxymethyltransferase [K00600; EC 2.1.2.1]
- C2U54_23660: thymidylate synthase [K00560; EC 2.1.1.45]
- C2U54_09570: homocysteine S-methyltransferase [K00547; EC 2.1.1.10]
- C2U54_06060: methionine synthase [K00548; EC 2.1.1.13]
